A KEGG organism pathway
Organism: Francisella tularensis subsp. holarctica FSC200 (Prokaryotes > Bacteria > other Gammaproteobacteria > Francisella)
Genes are placed on KEGG's reference pathway by orthology. The organism may not use every step.

Reaction sequence 1:
1) alpha-D-Galactose => alpha-D-Galactose 1-phosphate. ATP + alpha-D-Galactose <=> ADP + alpha-D-Galactose 1-phosphate (R01092, EC 2.7.1.6). Catalysed by galactokinase: galK (FTS_1365).
2) alpha-D-Galactose 1-phosphate <=> UDP-alpha-D-galactose. UDP-glucose + alpha-D-Galactose 1-phosphate <=> D-Glucose 1-phosphate + UDP-alpha-D-galactose (R00955, EC 2.7.7.12). Catalysed by UDPglucose--hexose-1-phosphate uridylyltransferase: galT (FTS_1364).

Further reactions:
UDP-alpha-D-galactose <=> UDP-glucose. UDP-glucose <=> UDP-alpha-D-galactose (R00291, EC 5.1.3.2). Catalysed by UDP-glucose 4-epimerase: galE (FTS_1404).
alpha-D-Glucose <=> alpha-D-Glucose 6-phosphate. ATP + alpha-D-Glucose <=> ADP + alpha-D-Glucose 6-phosphate (R01786, EC 2.7.1.2). Catalysed by glucokinase: glk (FTS_0395); glucokinase: FTS_1250.
D-Glucose 1-phosphate <=> UDP-glucose. UTP + D-Glucose 1-phosphate <=> Diphosphate + UDP-glucose (R00289, EC 2.7.7.9). Catalysed by UTP--glucose-1-phosphate uridylyltransferase: galU (FTS_1322).
D-Glucose 1-phosphate <=> alpha-D-Glucose 6-phosphate (R00959, EC 5.4.2.2). Catalysed by phosphoglucomutase: pgm (FTS_0486).

The pathway described above: Galactose metabolism - Francisella tularensis subsp. holarctica FSC200
KEGG pathway fti00052
Class: Metabolism > Carbohydrate metabolism

Modules complete in this genome:
UDP-Gal biosynthesis, Gal => UDP-Gal (M00554)
